Valine, leucine and isoleucine degradation in Streptococcus mutans LJ23
Subsystem of Path2Models BMID000000142231, a genome-scale metabolic model of Streptococcus mutans LJ23. It holds 11 reactions and 11 genes.
The model assigns no subsystems; reactions are grouped by the KEGG pathway of their KEGG reaction, so a group may be only a fragment of its pathway. Arrows are two-way because the pipeline did not curate directions.

1. acetyl-CoA:acetoacetyl-CoA C-acetyltransferase (thioester-hydrolysing, carboxymethyl-forming), EC 2.3.3.10, 4.1.3.5
   H(+) + CoA + (3S)-3-hydroxy-3-methylglutaryl-CoA(5-) ⇌ acetoacetyl-CoA(4-) + H2O + acetyl-CoA(4-)  (intracellular)
   Genes: SMULJ23_1082
   KEGG R01978

2. L-Isoleucine:oxygen oxidoreductase (deaminating), EC 1.4.3.2
   H2O + L-isoleucine zwitterion + dioxygen ⇌ NH4(+) + hydrogen peroxide + (S)-3-methyl-2-oxovalerate  (intracellular)
   Genes: SMULJ23_0845
   KEGG R02197

3. L-Isoleucine:2-oxoglutarate aminotransferase, EC 2.6.1.42, 2.6.1.67
   2-oxoglutarate + L-isoleucine zwitterion ⇌ (S)-3-methyl-2-oxovalerate + L-glutamate  (intracellular)
   Genes: SMULJ23_0845
   KEGG R02199

4. R07603, EC 1.2.4.4
   2 H(+) + (S)-3-methyl-2-oxovalerate + Thiamine diphosphate ⇌ CO(2) + 2-Methyl-1-hydroxybutyl-TPP  (intracellular)
   Genes: SMULJ23_0108 or SMULJ23_0685
   KEGG R07603

5. R07604, EC 1.2.4.4
   H(+) + [Dihydrolipoyllysine-residue (2-methylpropanoyl)transferase] S-(2-methylbutanoyl)dihydrolipoyllysine + Thiamine diphosphate ⇌ 2-Methyl-1-hydroxybutyl-TPP + Enzyme N6-(lipoyl)lysine  (intracellular)
   Genes: SMULJ23_0108 or SMULJ23_0685
   KEGG R07604

6. enzyme N6-(dihydrolipoyl)lysine:NAD+ oxidoreductase, EC 1.8.1.4
   H(+) + NADH(2-) + Enzyme N6-(lipoyl)lysine ⇌ dihydrolipoylprotein + NAD(+)  (intracellular)
   Genes: SMULJ23_0108 or SMULJ23_0685 or SMULJ23_0105 or SMULJ23_0106 or SMULJ23_0107 or SMULJ23_0686 or SMULJ23_0687 or SMULJ23_0688
   KEGG R07618

7. (S)-2-methylbutanoyl-CoA:enzyme N6-(dihydrolipoyl)lysine S-(2-methylbutanoyl)transferase, EC 2.3.1.168
   dihydrolipoylprotein + 2-methylbutanoyl-CoA ⇌ CoA + [Dihydrolipoyllysine-residue (2-methylpropanoyl)transferase] S-(2-methylbutanoyl)dihydrolipoyllysine  (intracellular)
   Genes: SMULJ23_0108 or SMULJ23_0685
   KEGG R03174

8. L-leucine:NAD+ oxidoreductase (deaminating), EC 1.4.1.9
   H(+) + NADH(2-) + NH4(+) + 4-methyl-2-oxopentanoate ⇌ L-leucine zwitterion + H2O + NAD(+)  (intracellular)
   Genes: SMULJ23_0845
   KEGG R01088

9. L-Leucine:2-oxoglutarate aminotransferase, EC 2.6.1.42, 2.6.1.6, 2.6.1.67
   4-methyl-2-oxopentanoate + L-glutamate ⇌ L-leucine zwitterion + 2-oxoglutarate  (intracellular)
   Genes: SMULJ23_0845
   KEGG R01090

10. L-Valine:2-oxoglutarate aminotransferase, EC 2.6.1.42, 2.6.1.6
   3-methyl-2-oxobutanoate + L-glutamate ⇌ L-valine zwitterion + 2-oxoglutarate  (intracellular)
   Genes: SMULJ23_0845 or SMULJ23_0331
   KEGG R01214

11. L-Valine:NAD+ oxidoreductase(deaminating), EC 1.4.1.23, 1.4.1.9
   H(+) + NADH(2-) + NH4(+) + 3-methyl-2-oxobutanoate ⇌ L-valine zwitterion + H2O + NAD(+)  (intracellular)
   Genes: SMULJ23_0331 or SMULJ23_0845
   KEGG R01434

Genes: SMULJ23_0108, SMULJ23_0685, SMULJ23_0105, SMULJ23_0106, SMULJ23_0107, SMULJ23_0686, SMULJ23_0687, SMULJ23_0688, SMULJ23_1082, SMULJ23_0845, SMULJ23_0331